One subsystem of EColiCore2 (ECC2) (klamt-lab/CommModelPy), a genome-scale metabolic model of an organism or community that the file does not name: 846 reactions (part 5 of 5).
The model file names no subsystems; reactions are grouped by the subsystem or pathway that their identifiers have in BiGG, VMH, KEGG or MetaCyc, so a group may be only a fragment of its pathway.

684. Exchange for ogmeACP_c_ecoli2 from single species ecoli2 to exchange compartment
   3-Oxo-glutaryl-[acyl-carrierprotein]methylester [internal_Species] => Exchange compartment metabolite ogmeACP [exchange] Closed in the default model.

685. Exchange for cyst__L_c_ecoli2 from single species ecoli2 to exchange compartment
   L-Cystathionine [internal_Species] => Exchange compartment metabolite cyst__L [exchange] Closed in the default model.

686. Exchange for met__L_c_ecoli2 from single species ecoli2 to exchange compartment
   L-Methionine [internal_Species] => Exchange compartment metabolite met__L [exchange] Closed in the default model.

687. Exchange for thdp_c_ecoli2 from single species ecoli2 to exchange compartment
   2,3,4,5-Tetrahydrodipicolinate [internal_Species] => Exchange compartment metabolite thdp [exchange] Closed in the default model.

688. Exchange for 4mpetz_c_ecoli2 from single species ecoli2 to exchange compartment
   4-Methyl-5-(2-phosphoethyl)-thiazole [internal_Species] => Exchange compartment metabolite 4mpetz [exchange] Closed in the default model.

689. Exchange for dnad_c_ecoli2 from single species ecoli2 to exchange compartment
   Deamino-NAD+ [internal_Species] => Exchange compartment metabolite dnad [exchange] Closed in the default model.

690. Exchange for hxcoa_c_ecoli2 from single species ecoli2 to exchange compartment
   Hexanoyl-CoA(n-C6:0CoA) [internal_Species] => Exchange compartment metabolite hxcoa [exchange] Closed in the default model.

691. Exchange for mql8_c_ecoli2 from single species ecoli2 to exchange compartment
   Menaquinol8 [internal_Species] => Exchange compartment metabolite mql8 [exchange] Closed in the default model.

692. Exchange for 5apru_c_ecoli2 from single species ecoli2 to exchange compartment
   5-Amino-6-(5#-phosphoribosylamino)uracil [internal_Species] => Exchange compartment metabolite 5apru [exchange] Closed in the default model.

693. Exchange for 3mob_c_ecoli2 from single species ecoli2 to exchange compartment
   3-Methyl-2-oxobutanoate [internal_Species] => Exchange compartment metabolite 3mob [exchange] Closed in the default model.

694. Exchange for 5caiz_c_ecoli2 from single species ecoli2 to exchange compartment
   5-phosphoribosyl-5-carboxyaminoimidazole [internal_Species] => Exchange compartment metabolite 5caiz [exchange] Closed in the default model.

695. Exchange for 1pyr5c_c_ecoli2 from single species ecoli2 to exchange compartment
   1-Pyrroline-5-carboxylate [internal_Species] => Exchange compartment metabolite 1pyr5c [exchange] Closed in the default model.

696. Exchange for 4mop_c_ecoli2 from single species ecoli2 to exchange compartment
   4-Methyl-2-oxopentanoate [internal_Species] => Exchange compartment metabolite 4mop [exchange] Closed in the default model.

697. Exchange for 3htdcoa_c_ecoli2 from single species ecoli2 to exchange compartment
   (S)-3-Hydroxytetradecanoyl-CoA [internal_Species] => Exchange compartment metabolite 3htdcoa [exchange] Closed in the default model.

698. Exchange for dcamp_c_ecoli2 from single species ecoli2 to exchange compartment
   N6-(1,2-Dicarboxyethyl)-AMP [internal_Species] => Exchange compartment metabolite dcamp [exchange] Closed in the default model.

699. Exchange for hdcap_c_ecoli2 from single species ecoli2 to exchange compartment
   Hexadecanoyl-phosphate(n-C16:0) [internal_Species] => Exchange compartment metabolite hdcap [exchange] Closed in the default model.

700. Exchange for ugmda_c_ecoli2 from single species ecoli2 to exchange compartment
   UDP-N-acetylmuramoyl-L-alanyl-D-glutamyl-meso-2,6-diaminopimeloyl-D-alanyl-D-alanine [internal_Species] => Exchange compartment metabolite ugmda [exchange] Closed in the default model.

701. Exchange for fum_c_ecoli2 from single species ecoli2 to exchange compartment
   Fumarate [internal_Species] => Exchange compartment metabolite fum [exchange] Closed in the default model.

702. Exchange for 5aop_c_ecoli2 from single species ecoli2 to exchange compartment
   5-Amino-4-oxopentanoate [internal_Species] => Exchange compartment metabolite 5aop [exchange] Closed in the default model.

703. Exchange for dadp_c_ecoli2 from single species ecoli2 to exchange compartment
   dADP [internal_Species] => Exchange compartment metabolite dadp [exchange] Closed in the default model.

704. Exchange for gmeACP_c_ecoli2 from single species ecoli2 to exchange compartment
   Glutaryl-[acyl-carrierprotein]methylester [internal_Species] => Exchange compartment metabolite gmeACP [exchange] Closed in the default model.

705. Exchange for h2s_c_ecoli2 from single species ecoli2 to exchange compartment
   Hydrogensulfide [internal_Species] => Exchange compartment metabolite h2s [exchange] Closed in the default model.

706. Exchange for 2cpr5p_c_ecoli2 from single species ecoli2 to exchange compartment
   1-(2-Carboxyphenylamino)-1-deoxy-D-ribulose5-phosphate [internal_Species] => Exchange compartment metabolite 2cpr5p [exchange] Closed in the default model.

707. Exchange for pppg9_c_ecoli2 from single species ecoli2 to exchange compartment
   ProtoporphyrinogenIX [internal_Species] => Exchange compartment metabolite pppg9 [exchange] Closed in the default model.

708. Exchange for 3omrsACP_c_ecoli2 from single species ecoli2 to exchange compartment
   3-Oxotetradecanoyl-[acyl-carrierprotein] [internal_Species] => Exchange compartment metabolite 3omrsACP [exchange] Closed in the default model.

709. Exchange for glyc3p_c_ecoli2 from single species ecoli2 to exchange compartment
   Glycerol3-phosphate [internal_Species] => Exchange compartment metabolite glyc3p [exchange] Closed in the default model.

710. Exchange for cbp_c_ecoli2 from single species ecoli2 to exchange compartment
   Carbamoylphosphate [internal_Species] => Exchange compartment metabolite cbp [exchange] Closed in the default model.

711. Exchange for 4c2me_c_ecoli2 from single species ecoli2 to exchange compartment
   4-(cytidine5#-diphospho)-2-C-methyl-D-erythritol [internal_Species] => Exchange compartment metabolite 4c2me [exchange] Closed in the default model.

712. Exchange for 26dap__LL_c_ecoli2 from single species ecoli2 to exchange compartment
   LL-2,6-Diaminoheptanedioate [internal_Species] => Exchange compartment metabolite 26dap__LL [exchange] Closed in the default model.

713. Exchange for forBIO_c_ecoli2 from single species ecoli2 to exchange compartment
   forBIO c [internal_Species] => Exchange compartment metabolite forBIO [exchange] Closed in the default model.

714. Exchange for cdpdhdec9eg_c_ecoli2 from single species ecoli2 to exchange compartment
   CDP-1,2-dihexadec-9-enoylglycerol [internal_Species] => Exchange compartment metabolite cdpdhdec9eg [exchange] Closed in the default model.

715. Exchange for sheme_c_ecoli2 from single species ecoli2 to exchange compartment
   Siroheme [internal_Species] => Exchange compartment metabolite sheme [exchange] Closed in the default model.

716. Exchange for uamr_c_ecoli2 from single species ecoli2 to exchange compartment
   UDP-N-acetylmuramate [internal_Species] => Exchange compartment metabolite uamr [exchange] Closed in the default model.

717. Exchange for pser__L_c_ecoli2 from single species ecoli2 to exchange compartment
   O-Phospho-L-serine [internal_Species] => Exchange compartment metabolite pser__L [exchange] Closed in the default model.

718. Exchange for mal__L_c_ecoli2 from single species ecoli2 to exchange compartment
   L-Malate [internal_Species] => Exchange compartment metabolite mal__L [exchange] Closed in the default model.

719. Exchange for 2ippm_c_ecoli2 from single species ecoli2 to exchange compartment
   2-Isopropylmaleate [internal_Species] => Exchange compartment metabolite 2ippm [exchange] Closed in the default model.

720. Exchange for ala__D_p_ecoli2 from single species ecoli2 to exchange compartment
   D-Alanine [internal_Species] => Exchange compartment metabolite ala__D [exchange] Closed in the default model.

721. Exchange for dmpp_c_ecoli2 from single species ecoli2 to exchange compartment
   Dimethylallyldiphosphate [internal_Species] => Exchange compartment metabolite dmpp [exchange] Closed in the default model.

722. Exchange for fad_c_ecoli2 from single species ecoli2 to exchange compartment
   Flavinadeninedinucleotideoxidized [internal_Species] => Exchange compartment metabolite fad [exchange] Closed in the default model.

723. Exchange for 3c2hmp_c_ecoli2 from single species ecoli2 to exchange compartment
   3-Carboxy-2-hydroxy-4-methylpentanoate [internal_Species] => Exchange compartment metabolite 3c2hmp [exchange] Closed in the default model.

724. Exchange for hdcea_c_ecoli2 from single species ecoli2 to exchange compartment
   Hexadecenoate(n-C16:1) [internal_Species] => Exchange compartment metabolite hdcea [exchange] Closed in the default model.

725. Exchange for opmeACP_c_ecoli2 from single species ecoli2 to exchange compartment
   3-Oxo-pimeloyl-[acyl-carrierprotein]methylester [internal_Species] => Exchange compartment metabolite opmeACP [exchange] Closed in the default model.

726. Exchange for 2dmmq8_c_ecoli2 from single species ecoli2 to exchange compartment
   2-Demethylmenaquinone8 [internal_Species] => Exchange compartment metabolite 2dmmq8 [exchange] Closed in the default model.

727. Exchange for 6pgc_c_ecoli2 from single species ecoli2 to exchange compartment
   6-Phospho-D-gluconate [internal_Species] => Exchange compartment metabolite 6pgc [exchange] Closed in the default model.

728. Exchange for 25drapp_c_ecoli2 from single species ecoli2 to exchange compartment
   2,5-Diamino-6-(ribosylamino)-4-(3H)-pyrimidinone5#-phosphate [internal_Species] => Exchange compartment metabolite 25drapp [exchange] Closed in the default model.

729. Exchange for acg5sa_c_ecoli2 from single species ecoli2 to exchange compartment
   N-Acetyl-L-glutamate5-semialdehyde [internal_Species] => Exchange compartment metabolite acg5sa [exchange] Closed in the default model.

730. Exchange for pran_c_ecoli2 from single species ecoli2 to exchange compartment
   N-(5-Phospho-D-ribosyl)anthranilate [internal_Species] => Exchange compartment metabolite pran [exchange] Closed in the default model.

731. Exchange for td2coa_c_ecoli2 from single species ecoli2 to exchange compartment
   trans-Tetradec-2-enoyl-CoA [internal_Species] => Exchange compartment metabolite td2coa [exchange] Closed in the default model.

732. Exchange for acgam1p_c_ecoli2 from single species ecoli2 to exchange compartment
   N-Acetyl-D-glucosamine1-phosphate [internal_Species] => Exchange compartment metabolite acgam1p [exchange] Closed in the default model.

733. Exchange for h2mb4p_c_ecoli2 from single species ecoli2 to exchange compartment
   1-hydroxy-2-methyl-2-(E)-butenyl4-diphosphate [internal_Species] => Exchange compartment metabolite h2mb4p [exchange] Closed in the default model.

734. Exchange for 5aprbu_c_ecoli2 from single species ecoli2 to exchange compartment
   5-Amino-6-(5#-phosphoribitylamino)uracil [internal_Species] => Exchange compartment metabolite 5aprbu [exchange] Closed in the default model.

735. Exchange for 2ddg6p_c_ecoli2 from single species ecoli2 to exchange compartment
   2-Dehydro-3-deoxy-D-gluconate6-phosphate [internal_Species] => Exchange compartment metabolite 2ddg6p [exchange] Closed in the default model.

736. Exchange for glu1sa_c_ecoli2 from single species ecoli2 to exchange compartment
   L-Glutamate1-semialdehyde [internal_Species] => Exchange compartment metabolite glu1sa [exchange] Closed in the default model.

737. Exchange for dad__5_c_ecoli2 from single species ecoli2 to exchange compartment
   5#-Deoxyadenosine [internal_Species] => Exchange compartment metabolite dad__5 [exchange] Closed in the default model.

738. Exchange for ps161_c_ecoli2 from single species ecoli2 to exchange compartment
   phosphatidylserine(dihexadec-9-enoyl,n-C16:1) [internal_Species] => Exchange compartment metabolite ps161 [exchange] Closed in the default model.

739. Exchange for gthrd_c_ecoli2 from single species ecoli2 to exchange compartment
   Reducedglutathione [internal_Species] => Exchange compartment metabolite gthrd [exchange] Closed in the default model.

740. Exchange for iscu_c_ecoli2 from single species ecoli2 to exchange compartment
   IscUscaffoldprotein [internal_Species] => Exchange compartment metabolite iscu [exchange] Closed in the default model.

741. Exchange for 3oocoa_c_ecoli2 from single species ecoli2 to exchange compartment
   3-Oxooctanoyl-CoA [internal_Species] => Exchange compartment metabolite 3oocoa [exchange] Closed in the default model.

742. Exchange for 23dhdp_c_ecoli2 from single species ecoli2 to exchange compartment
   2,3-Dihydrodipicolinate [internal_Species] => Exchange compartment metabolite 23dhdp [exchange] Closed in the default model.

743. Exchange for aacoa_c_ecoli2 from single species ecoli2 to exchange compartment
   Acetoacetyl-CoA [internal_Species] => Exchange compartment metabolite aacoa [exchange] Closed in the default model.

744. Exchange for btcoa_c_ecoli2 from single species ecoli2 to exchange compartment
   Butanoyl-CoA [internal_Species] => Exchange compartment metabolite btcoa [exchange] Closed in the default model.

745. Exchange for 2ohph_c_ecoli2 from single species ecoli2 to exchange compartment
   2-Octaprenyl-6-hydroxyphenol [internal_Species] => Exchange compartment metabolite 2ohph [exchange] Closed in the default model.

746. Exchange for 3hddcoa_c_ecoli2 from single species ecoli2 to exchange compartment
   (S)-3-Hydroxydodecanoyl-CoA [internal_Species] => Exchange compartment metabolite 3hddcoa [exchange] Closed in the default model.

747. Exchange for aspsa_c_ecoli2 from single species ecoli2 to exchange compartment
   L-Aspartate4-semialdehyde [internal_Species] => Exchange compartment metabolite aspsa [exchange] Closed in the default model.

748. Exchange for frdp_c_ecoli2 from single species ecoli2 to exchange compartment
   Farnesyldiphosphate [internal_Species] => Exchange compartment metabolite frdp [exchange] Closed in the default model.

749. Exchange for 2mahmp_c_ecoli2 from single species ecoli2 to exchange compartment
   2-Methyl-4-amino-5-hydroxymethylpyrimidinediphosphate [internal_Species] => Exchange compartment metabolite 2mahmp [exchange] Closed in the default model.

750. Exchange for accoa_c_ecoli2 from single species ecoli2 to exchange compartment
   Acetyl-CoA [internal_Species] => Exchange compartment metabolite accoa [exchange] Closed in the default model.

751. Exchange for 2me4p_c_ecoli2 from single species ecoli2 to exchange compartment
   2-C-methyl-D-erythritol4-phosphate [internal_Species] => Exchange compartment metabolite 2me4p [exchange] Closed in the default model.

752. Exchange for 3ohcoa_c_ecoli2 from single species ecoli2 to exchange compartment
   3-Oxohexanoyl-CoA [internal_Species] => Exchange compartment metabolite 3ohcoa [exchange] Closed in the default model.

753. Exchange for pant__R_c_ecoli2 from single species ecoli2 to exchange compartment
   (R)-Pantoate [internal_Species] => Exchange compartment metabolite pant__R [exchange] Closed in the default model.

754. Exchange for glutrna_c_ecoli2 from single species ecoli2 to exchange compartment
   L-Glutamyl-tRNA(Glu) [internal_Species] => Exchange compartment metabolite glutrna [exchange] Closed in the default model.

755. Exchange for pram_c_ecoli2 from single species ecoli2 to exchange compartment
   5-Phospho-beta-D-ribosylamine [internal_Species] => Exchange compartment metabolite pram [exchange] Closed in the default model.

756. Exchange for egmeACP_c_ecoli2 from single species ecoli2 to exchange compartment
   Enoylglutaryl-[acyl-carrierprotein]methylester [internal_Species] => Exchange compartment metabolite egmeACP [exchange] Closed in the default model.

757. Exchange for 8aonn_c_ecoli2 from single species ecoli2 to exchange compartment
   8-Amino-7-oxononanoate [internal_Species] => Exchange compartment metabolite 8aonn [exchange] Closed in the default model.

758. Exchange for 2h3oppan_c_ecoli2 from single species ecoli2 to exchange compartment
   2-Hydroxy-3-oxopropanoate [internal_Species] => Exchange compartment metabolite 2h3oppan [exchange] Closed in the default model.

759. Exchange for 2p4c2me_c_ecoli2 from single species ecoli2 to exchange compartment
   2-phospho-4-(cytidine5#-diphospho)-2-C-methyl-D-erythritol [internal_Species] => Exchange compartment metabolite 2p4c2me [exchange] Closed in the default model.

760. Exchange for e4p_c_ecoli2 from single species ecoli2 to exchange compartment
   D-Erythrose4-phosphate [internal_Species] => Exchange compartment metabolite e4p [exchange] Closed in the default model.

761. Exchange for acser_c_ecoli2 from single species ecoli2 to exchange compartment
   O-Acetyl-L-serine [internal_Species] => Exchange compartment metabolite acser [exchange] Closed in the default model.

762. Exchange for cys__L_c_ecoli2 from single species ecoli2 to exchange compartment
   L-Cysteine [internal_Species] => Exchange compartment metabolite cys__L [exchange] Closed in the default model.

763. Exchange for nad_c_ecoli2 from single species ecoli2 to exchange compartment
   Nicotinamideadeninedinucleotide [internal_Species] => Exchange compartment metabolite nad [exchange] Closed in the default model.

764. Exchange for 2oph_c_ecoli2 from single species ecoli2 to exchange compartment
   2-Octaprenylphenol [internal_Species] => Exchange compartment metabolite 2oph [exchange] Closed in the default model.

765. Exchange for dhap_c_ecoli2 from single species ecoli2 to exchange compartment
   Dihydroxyacetonephosphate [internal_Species] => Exchange compartment metabolite dhap [exchange] Closed in the default model.

766. Exchange for 4adcho_c_ecoli2 from single species ecoli2 to exchange compartment
   4-amino-4-deoxychorismate [internal_Species] => Exchange compartment metabolite 4adcho [exchange] Closed in the default model.

767. Exchange for thf_c_ecoli2 from single species ecoli2 to exchange compartment
   5,6,7,8-Tetrahydrofolate [internal_Species] => Exchange compartment metabolite thf [exchange] Closed in the default model.

768. Exchange for mlthf_c_ecoli2 from single species ecoli2 to exchange compartment
   5,10-Methylenetetrahydrofolate [internal_Species] => Exchange compartment metabolite mlthf [exchange] Closed in the default model.

769. Exchange for 3ig3p_c_ecoli2 from single species ecoli2 to exchange compartment
   C#-(3-Indolyl)-glycerol3-phosphate [internal_Species] => Exchange compartment metabolite 3ig3p [exchange] Closed in the default model.

770. Exchange for q8_c_ecoli2 from single species ecoli2 to exchange compartment
   Ubiquinone-8 [internal_Species] => Exchange compartment metabolite q8 [exchange] Closed in the default model.

771. Exchange for dann_c_ecoli2 from single species ecoli2 to exchange compartment
   7,8-Diaminononanoate [internal_Species] => Exchange compartment metabolite dann [exchange] Closed in the default model.

772. Exchange for cbasp_c_ecoli2 from single species ecoli2 to exchange compartment
   N-Carbamoyl-L-aspartate [internal_Species] => Exchange compartment metabolite cbasp [exchange] Closed in the default model.

773. Exchange for ump_c_ecoli2 from single species ecoli2 to exchange compartment
   UMP [internal_Species] => Exchange compartment metabolite ump [exchange] Closed in the default model.

774. Exchange for grxrd_c_ecoli2 from single species ecoli2 to exchange compartment
   glutaredoxin(reduced) [internal_Species] => Exchange compartment metabolite grxrd [exchange] Closed in the default model.

775. Exchange for prbamp_c_ecoli2 from single species ecoli2 to exchange compartment
   1-(5-Phosphoribosyl)-AMP [internal_Species] => Exchange compartment metabolite prbamp [exchange] Closed in the default model.

776. Exchange for phthr_c_ecoli2 from single species ecoli2 to exchange compartment
   O-Phospho-4-hydroxy-L-threonine [internal_Species] => Exchange compartment metabolite phthr [exchange] Closed in the default model.

777. Exchange for ahcys_c_ecoli2 from single species ecoli2 to exchange compartment
   S-Adenosyl-L-homocysteine [internal_Species] => Exchange compartment metabolite ahcys [exchange] Closed in the default model.

778. Exchange for gar_c_ecoli2 from single species ecoli2 to exchange compartment
   N1-(5-Phospho-D-ribosyl)glycinamide [internal_Species] => Exchange compartment metabolite gar [exchange] Closed in the default model.

779. Exchange for pa161_c_ecoli2 from single species ecoli2 to exchange compartment
   1,2-dihexadec-9-enoyl-sn-glycerol3-phosphate [internal_Species] => Exchange compartment metabolite pa161 [exchange] Closed in the default model.

780. Exchange for q8h2_c_ecoli2 from single species ecoli2 to exchange compartment
   Ubiquinol-8 [internal_Species] => Exchange compartment metabolite q8h2 [exchange] Closed in the default model.

781. Exchange for rhcys_c_ecoli2 from single species ecoli2 to exchange compartment
   S-Ribosyl-L-homocysteine [internal_Species] => Exchange compartment metabolite rhcys [exchange] Closed in the default model.

782. Exchange for nadh_c_ecoli2 from single species ecoli2 to exchange compartment
   Nicotinamideadeninedinucleotide-reduced [internal_Species] => Exchange compartment metabolite nadh [exchange] Closed in the default model.

783. Exchange for 4fe4s_c_ecoli2 from single species ecoli2 to exchange compartment
   [4Fe-4S]iron-sulfurcluster [internal_Species] => Exchange compartment metabolite 4fe4s [exchange] Closed in the default model.

784. Exchange for dc2coa_c_ecoli2 from single species ecoli2 to exchange compartment
   trans-Dec-2-enoyl-CoA [internal_Species] => Exchange compartment metabolite dc2coa [exchange] Closed in the default model.

785. Exchange for glu5sa_c_ecoli2 from single species ecoli2 to exchange compartment
   L-Glutamate5-semialdehyde [internal_Species] => Exchange compartment metabolite glu5sa [exchange] Closed in the default model.

786. Exchange for kdolipid4_c_ecoli2 from single species ecoli2 to exchange compartment
   KDO-lipidIV(A) [internal_Species] => Exchange compartment metabolite kdolipid4 [exchange] Closed in the default model.

787. Exchange for damp_c_ecoli2 from single species ecoli2 to exchange compartment
   dAMP [internal_Species] => Exchange compartment metabolite damp [exchange] Closed in the default model.

788. Exchange for 4hbz_c_ecoli2 from single species ecoli2 to exchange compartment
   4-Hydroxybenzoate [internal_Species] => Exchange compartment metabolite 4hbz [exchange] Closed in the default model.

789. Exchange for glxBIO_c_ecoli2 from single species ecoli2 to exchange compartment
   glxBIO c [internal_Species] => Exchange compartment metabolite glxBIO [exchange] Closed in the default model.

790. Exchange for 3hhcoa_c_ecoli2 from single species ecoli2 to exchange compartment
   (S)-3-Hydroxyhexanoyl-CoA [internal_Species] => Exchange compartment metabolite 3hhcoa [exchange] Closed in the default model.

791. Exchange for uama_c_ecoli2 from single species ecoli2 to exchange compartment
   UDP-N-acetylmuramoyl-L-alanine [internal_Species] => Exchange compartment metabolite uama [exchange] Closed in the default model.

792. Exchange for acorn_c_ecoli2 from single species ecoli2 to exchange compartment
   N2-Acetyl-L-ornithine [internal_Species] => Exchange compartment metabolite acorn [exchange] Closed in the default model.

793. Exchange for pan4p_c_ecoli2 from single species ecoli2 to exchange compartment
   Pantetheine4#-phosphate [internal_Species] => Exchange compartment metabolite pan4p [exchange] Closed in the default model.

794. Exchange for phom_c_ecoli2 from single species ecoli2 to exchange compartment
   O-Phospho-L-homoserine [internal_Species] => Exchange compartment metabolite phom [exchange] Closed in the default model.

795. Exchange for 4per_c_ecoli2 from single species ecoli2 to exchange compartment
   4-Phospho-D-erythronate [internal_Species] => Exchange compartment metabolite 4per [exchange] Closed in the default model.

796. Exchange for 3mop_c_ecoli2 from single species ecoli2 to exchange compartment
   (S)-3-Methyl-2-oxopentanoate [internal_Species] => Exchange compartment metabolite 3mop [exchange] Closed in the default model.

797. Exchange for 23dhmb_c_ecoli2 from single species ecoli2 to exchange compartment
   (R)-2,3-Dihydroxy-3-methylbutanoate [internal_Species] => Exchange compartment metabolite 23dhmb [exchange] Closed in the default model.

798. Exchange for prfp_c_ecoli2 from single species ecoli2 to exchange compartment
   1-(5-Phosphoribosyl)-5-[(5-phosphoribosylamino)methylideneamino]imidazole-4-carboxamide [internal_Species] => Exchange compartment metabolite prfp [exchange] Closed in the default model.

799. Exchange for 3hhdcoa_c_ecoli2 from single species ecoli2 to exchange compartment
   (S)-3-Hydroxyhexadecanoyl-CoA [internal_Species] => Exchange compartment metabolite 3hhdcoa [exchange] Closed in the default model.

800. Exchange for udp_c_ecoli2 from single species ecoli2 to exchange compartment
   UDP [internal_Species] => Exchange compartment metabolite udp [exchange] Closed in the default model.

801. Exchange for cpmp_c_ecoli2 from single species ecoli2 to exchange compartment
   cyclicpyranopterinmonophosphate [internal_Species] => Exchange compartment metabolite cpmp [exchange] Closed in the default model.

802. Exchange for hgmeACP_c_ecoli2 from single species ecoli2 to exchange compartment
   3-Hydroxyglutaryl-[acyl-carrierprotein]methylester [internal_Species] => Exchange compartment metabolite hgmeACP [exchange] Closed in the default model.

803. Exchange for air_c_ecoli2 from single species ecoli2 to exchange compartment
   5-amino-1-(5-phospho-D-ribosyl)imidazole [internal_Species] => Exchange compartment metabolite air [exchange] Closed in the default model.

804. Exchange for b2coa_c_ecoli2 from single species ecoli2 to exchange compartment
   Crotonoyl-CoA [internal_Species] => Exchange compartment metabolite b2coa [exchange] Closed in the default model.

805. Exchange for his__L_c_ecoli2 from single species ecoli2 to exchange compartment
   L-Histidine [internal_Species] => Exchange compartment metabolite his__L [exchange] Closed in the default model.

806. Exchange for gmp_c_ecoli2 from single species ecoli2 to exchange compartment
   GMP [internal_Species] => Exchange compartment metabolite gmp [exchange] Closed in the default model.

807. Exchange for grxox_c_ecoli2 from single species ecoli2 to exchange compartment
   glutaredoxin(oxidized) [internal_Species] => Exchange compartment metabolite grxox [exchange] Closed in the default model.

808. Exchange for indole_c_ecoli2 from single species ecoli2 to exchange compartment
   Indole [internal_Species] => Exchange compartment metabolite indole [exchange] Closed in the default model.

809. Exchange for ahdt_c_ecoli2 from single species ecoli2 to exchange compartment
   2-Amino-4-hydroxy-6-(erythro-1,2,3-trihydroxypropyl)dihydropteridinetriphosphate [internal_Species] => Exchange compartment metabolite ahdt [exchange] Closed in the default model.

810. Exchange for orn_c_ecoli2 from single species ecoli2 to exchange compartment
   Ornithine [internal_Species] => Exchange compartment metabolite orn [exchange] Closed in the default model.

811. Exchange for iscu__2fe2s_c_ecoli2 from single species ecoli2 to exchange compartment
   IscUwithbound[2Fe-2S]cluster [internal_Species] => Exchange compartment metabolite iscu__2fe2s [exchange] Closed in the default model.

812. Exchange for pyr_c_ecoli2 from single species ecoli2 to exchange compartment
   Pyruvate [internal_Species] => Exchange compartment metabolite pyr [exchange] Closed in the default model.

813. Exchange for hx2coa_c_ecoli2 from single species ecoli2 to exchange compartment
   trans-Hex-2-enoyl-CoA [internal_Species] => Exchange compartment metabolite hx2coa [exchange] Closed in the default model.

814. Exchange for amp_c_ecoli2 from single species ecoli2 to exchange compartment
   AMP [internal_Species] => Exchange compartment metabolite amp [exchange] Closed in the default model.

815. Exchange for gam1p_c_ecoli2 from single species ecoli2 to exchange compartment
   D-Glucosamine1-phosphate [internal_Species] => Exchange compartment metabolite gam1p [exchange] Closed in the default model.

816. Exchange for dhor__S_c_ecoli2 from single species ecoli2 to exchange compartment
   (S)-Dihydroorotate [internal_Species] => Exchange compartment metabolite dhor__S [exchange] Closed in the default model.

817. Exchange for glyc__R_c_ecoli2 from single species ecoli2 to exchange compartment
   (R)-Glycerate [internal_Species] => Exchange compartment metabolite glyc__R [exchange] Closed in the default model.

818. Exchange for dha_c_ecoli2 from single species ecoli2 to exchange compartment
   Dihydroxyacetone [internal_Species] => Exchange compartment metabolite dha [exchange] Closed in the default model.

819. Exchange for grdp_c_ecoli2 from single species ecoli2 to exchange compartment
   Geranyldiphosphate [internal_Species] => Exchange compartment metabolite grdp [exchange] Closed in the default model.

820. Exchange for pap_c_ecoli2 from single species ecoli2 to exchange compartment
   Adenosine3#,5#-bisphosphate [internal_Species] => Exchange compartment metabolite pap [exchange] Closed in the default model.

821. Exchange for sl2a6o_c_ecoli2 from single species ecoli2 to exchange compartment
   N-Succinyl-2-L-amino-6-oxoheptanedioate [internal_Species] => Exchange compartment metabolite sl2a6o [exchange] Closed in the default model.

822. Exchange for xmp_c_ecoli2 from single species ecoli2 to exchange compartment
   Xanthosine5#-phosphate [internal_Species] => Exchange compartment metabolite xmp [exchange] Closed in the default model.

823. Exchange for dscl_c_ecoli2 from single species ecoli2 to exchange compartment
   dihydrosirohydrochlorin [internal_Species] => Exchange compartment metabolite dscl [exchange] Closed in the default model.

824. Exchange for asn__L_c_ecoli2 from single species ecoli2 to exchange compartment
   L-Asparagine [internal_Species] => Exchange compartment metabolite asn__L [exchange] Closed in the default model.

825. Exchange for 3dhq_c_ecoli2 from single species ecoli2 to exchange compartment
   3-Dehydroquinate [internal_Species] => Exchange compartment metabolite 3dhq [exchange] Closed in the default model.

826. Exchange for pep_c_ecoli2 from single species ecoli2 to exchange compartment
   Phosphoenolpyruvate [internal_Species] => Exchange compartment metabolite pep [exchange] Closed in the default model.

827. Exchange for cdp_c_ecoli2 from single species ecoli2 to exchange compartment
   CDP [internal_Species] => Exchange compartment metabolite cdp [exchange] Closed in the default model.

828. Exchange for ile__L_c_ecoli2 from single species ecoli2 to exchange compartment
   L-Isoleucine [internal_Species] => Exchange compartment metabolite ile__L [exchange] Closed in the default model.

829. Exchange for hdd2coa_c_ecoli2 from single species ecoli2 to exchange compartment
   trans-Hexadec-2-enoyl-CoA [internal_Species] => Exchange compartment metabolite hdd2coa [exchange] Closed in the default model.

830. Exchange for oaa_c_ecoli2 from single species ecoli2 to exchange compartment
   Oxaloacetate [internal_Species] => Exchange compartment metabolite oaa [exchange] Closed in the default model.

831. Exchange for glx_c_ecoli2 from single species ecoli2 to exchange compartment
   Glyoxylate [internal_Species] => Exchange compartment metabolite glx [exchange] Closed in the default model.

832. Exchange for na1_p_ecoli2 from single species ecoli2 to exchange compartment
   Sodium [internal_Species] => Exchange compartment metabolite na1 [exchange] Closed in the default model.

833. Exchange for argsuc_c_ecoli2 from single species ecoli2 to exchange compartment
   N(omega)-(L-Arginino)succinate [internal_Species] => Exchange compartment metabolite argsuc [exchange] Closed in the default model.

834. Exchange for citr__L_c_ecoli2 from single species ecoli2 to exchange compartment
   L-Citrulline [internal_Species] => Exchange compartment metabolite citr__L [exchange] Closed in the default model.

835. Exchange for ribflv_c_ecoli2 from single species ecoli2 to exchange compartment
   Riboflavin [internal_Species] => Exchange compartment metabolite ribflv [exchange] Closed in the default model.

836. Exchange for hco3_c_ecoli2 from single species ecoli2 to exchange compartment
   Bicarbonate [internal_Species] => Exchange compartment metabolite hco3 [exchange] Closed in the default model.

837. Exchange for udcpdp_c_ecoli2 from single species ecoli2 to exchange compartment
   Undecaprenyldiphosphate [internal_Species] => Exchange compartment metabolite udcpdp [exchange] Closed in the default model.

838. Exchange for prbatp_c_ecoli2 from single species ecoli2 to exchange compartment
   1-(5-Phosphoribosyl)-ATP [internal_Species] => Exchange compartment metabolite prbatp [exchange] Closed in the default model.

839. Exchange for hdceap_c_ecoli2 from single species ecoli2 to exchange compartment
   Hexadecanoyl-phosphate(n-C16:1) [internal_Species] => Exchange compartment metabolite hdceap [exchange] Closed in the default model.

840. Exchange for prlp_c_ecoli2 from single species ecoli2 to exchange compartment
   5-[(5-phospho-1-deoxyribulos-1-ylamino)methylideneamino]-1-(5-phosphoribosyl)imidazole-4-carboxamide [internal_Species] => Exchange compartment metabolite prlp [exchange] Closed in the default model.

841. Exchange for lys__L_c_ecoli2 from single species ecoli2 to exchange compartment
   L-Lysine [internal_Species] => Exchange compartment metabolite lys__L [exchange] Closed in the default model.

842. Exchange for acg5p_c_ecoli2 from single species ecoli2 to exchange compartment
   N-Acetyl-L-glutamyl5-phosphate [internal_Species] => Exchange compartment metabolite acg5p [exchange] Closed in the default model.

843. Exchange for ddcacoa_c_ecoli2 from single species ecoli2 to exchange compartment
   Dodecanoyl-CoA(n-C12:0CoA) [internal_Species] => Exchange compartment metabolite ddcacoa [exchange] Closed in the default model.

844. Exchange for fgam_c_ecoli2 from single species ecoli2 to exchange compartment
   N2-Formyl-N1-(5-phospho-D-ribosyl)glycinamide [internal_Species] => Exchange compartment metabolite fgam [exchange] Closed in the default model.

845. Exchange for ACP_c_ecoli2 from single species ecoli2 to exchange compartment
   acylcarrierprotein [internal_Species] => Exchange compartment metabolite ACP [exchange] Closed in the default model.

846. Exchange for 3psme_c_ecoli2 from single species ecoli2 to exchange compartment
   5-O-(1-Carboxyvinyl)-3-phosphoshikimate [internal_Species] => Exchange compartment metabolite 3psme [exchange] Closed in the default model.

Subsystem: Transport